AGORA2 Escherichia coli M718: genome-scale metabolic model of Escherichia coli M718 (version 2.01)
AGORA2 reconstructs the metabolism of human-associated microbes: drafts from KBase/ModelSEED refined with the DEMETER pipeline (Heinken et al. 2023, PMID 36658342).

The model has 3593 reactions, 3124 metabolites and 1413 genes. Metabolites by compartment: cytosol 2004, extracellular space 560, periplasm 560.

Subsystems (reactions, genes):
- Transport, periplasmatic: 1151, 0
- Exchange/demand reaction: 580, 114
- Glycerophospholipid metabolism: 204, 74
- Drug metabolism: 185, 4
- Fatty acid synthesis: 132, 14
- Nucleotide interconversion: 85, 73
- Arginine and proline metabolism: 46, 68
- Cell wall biosynthesis: 39, 35
- Reactions with no subsystem: 39, 20
- Glycolysis/gluconeogenesis: 38, 69
- Xenobiotics metabolism: 37, 44
- Pyruvate metabolism: 35, 73
- Phenylalanine metabolism: 33, 38
- Valine, leucine, and isoleucine metabolism: 32, 37
- Lipopolysaccharide biosynthesis: 31, 34
- Ubiquinone and other terpenoid-quinone biosynthesis: 29, 19
- Folate metabolism: 29, 32
- Fructose and mannose metabolism: 29, 66
- Pentose phosphate pathway: 28, 44
- Methionine and cysteine metabolism: 28, 38
- Starch and sucrose metabolism: 28, 34
- Pentose and glucuronate interconversions: 27, 47
- Citric acid cycle: 26, 37
- Flavonoid, isoflavonoid, and polyphenol metabolism: 25, 21
- Pyrimidine synthesis: 23, 20
- Lysine metabolism: 21, 22
- Fatty acid oxidation: 21, 25
- Vitamin B12 metabolism: 21, 16
- Glycine, serine, alanine, and threonine metabolism: 21, 38
- Glyoxylate and dicarboxylate metabolism: 20, 42
- NAD metabolism: 20, 25
- Terpenoid backbone biosynthesis: 20, 16
- Biotin metabolism: 19, 12
- Tryptophan metabolism: 18, 27
- Peptide metabolism: 18, 10
- Propanoate metabolism: 17, 35
- Purine catabolism: 17, 22
- Miscellaneous: 17, 33
- Aminosugar metabolism: 17, 30
- Histidine metabolism: 17, 20
- Pyrimidine catabolism: 16, 18
- Vitamin B6 metabolism: 15, 19
- Vitamin B2 metabolism: 15, 19
- Thiamine metabolism: 15, 22
- Alanine and aspartate metabolism: 14, 22
- Galactose metabolism: 14, 22
- CoA synthesis: 13, 12
- Glutamate metabolism: 13, 22
- Purine synthesis: 13, 14
- Sphingolipid metabolism: 13, 7
- Glutathione metabolism: 12, 23
- Sulfur metabolism: 12, 20
- Urea cycle: 9, 19
- Heme synthesis: 9, 11
- Tyrosine metabolism: 8, 17
- Plant polysaccharide degradation: 8, 10
- Beta-alanine metabolism: 8, 17
- N-glycan degradation: 8, 7
- Inositol phosphate metabolism: 8, 8
- Ascorbate and aldarate metabolism: 7, 13
- Butanoate metabolism: 7, 8
- Nitrogen metabolism: 7, 6
- Bile acid metabolism: 6, 2
- Nucleotide sugar metabolism: 6, 10
- Others: 6, 9
- Methane metabolism: 5, 7
- O-glycan degradation: 5, 2
- Unassigned: 5, 9
- Aminobenzoate degradation: 4, 6
- Nucleotide salvage pathway: 4, 6
- Phenylpropanoid biosynthesis: 4, 2
- Cholesterol metabolism: 4, 3
- Squalene and cholesterol synthesis: 4, 10
- Geraniol degradation: 4, 8
- Vitamin A metabolism: 4, 11
- Fluorobenzoate degradation: 3, 1
- Benzoate degradation: 3, 2
- Tetrahydrobiopterin metabolism: 3, 2
- Primary amine metabolism: 3, 4
- Fatty acid biosynthesis: 3, 2
- Taurine and hypotaurine metabolism: 3, 7
- ROS detoxification: 3, 9
- Zeatin biosynthesis: 2, 2
- Toluene degradation: 2, 3
- Atrazine degradation: 2, 2
- Oxidative phosphorylation: 2, 3
- Steroid metabolism: 2, 4
- Biosynthesis of siderophore group nonribosomal peptides: 2, 3
- Polyketide sugar unit biosynthesis: 2, 2
- Diterpenoid biosynthesis: 2, 1
- tRNA Charging: 2, 3
- Bile acid synthesis: 2, 10
- Histone phosphorylation: 2, 6
- Limonene and pinene degradation: 2, 2
- Naphthalene degradation: 2, 4
- CoA catabolism: 2, 3
- Isoquinoline alkaloid biosynthesis: 2, 2
- Selenoamino acid metabolism: 2, 3
- Carbon fixation pathways in prokaryotes: 1, 4
- Ether lipid metabolism: 1, 1
- Transport, extracellular: 1, 0
- C5-branched dibasic acid metabolism: 1, 2
- Nicotine degradation: 1, 1
- Heparan sulfate degradation: 1, 1
- Glycosphingolipid metabolism: 1, 1
- Arachidonic acid metabolism: 1, 2
- D-Arginine and D-ornithine metabolism: 1, 2
- Cyanoamino acid metabolism: 1, 3
- Lipoate metabolism: 1, 2
- Carbon fixation in photosynthetic organisms: 1, 1